One subsystem of AGORA2 Escherichia coli EC4436, a genome-scale metabolic model of Escherichia coli EC4436, version 2.01: 3 reactions and 1 gene.

1. 3-fluorocyclohexadiene-cis,cis-1,2-diol-1-carboxylate:NAD+oxidoreductase (decarboxylating)
   3-Fluorocyclohexadiene-cis,cis-1,2-diol-1-carboxylate + NAD+ → 3-Fluorocatechol + CO2 + NADH  (cytosol)
   Genes: WP_000347633.1

2. 4-fluorocyclohexadiene-cis,cis-1,2-diol-1-carboxylate:NAD+oxidoreductase (decarboxylating)
   4-Fluorocyclohexadiene-cis,cis-1,2-diol-1-carboxylate + NAD+ ⇌ 4-Fluorocatechol + CO2 + NADH  (cytosol)
   Genes: WP_000347633.1

3. 5-Fluorocyclohexadiene-cis,cis-1,2-diol-1-carboxylate:NAD+oxidoreductase (decarboxylating)
   5-Fluorocyclohexadiene-cis,cis-1,2-diol-1-carboxylate + NAD+ ⇌ 4-Fluorocatechol + CO2 + NADH  (cytosol)
   Genes: WP_000347633.1

Subsystem: Fluorobenzoate degradation